A KEGG organism pathway
Organism: Allobosea sp. Tri-49 (Prokaryotes > Bacteria > Alphaproteobacteria > Allobosea)
Projected from a reference pathway through KEGG orthologs, so not all of it need apply to this organism.

Reaction sequence 1 (genes listed for only part of it):
Step 1: Sulfate => Adenylyl sulfate. ATP + Sulfate <=> Diphosphate + Adenylyl sulfate (R00529, EC 2.7.7.4). Catalysed by sulfate adenylyltransferase subunit 1: BLM15_06860; sulfate adenylyltransferase subunit 2: BLM15_06865.
Step 2: Adenylyl sulfate => 3'-Phosphoadenylyl sulfate. Reaction R00509. No gene is listed for this step.
Step 3: 3'-Phosphoadenylyl sulfate => Sulfite. Thioredoxin + 3'-Phosphoadenylyl sulfate <=> Thioredoxin disulfide + Sulfite + Adenosine 3',5'-bisphosphate (R02021, EC 1.8.4.8). Catalysed by phosphoadenosine phosphosulfate reductase: BLM15_06870.
Step 4: Sulfite => Hydrogen sulfide. Hydrogen sulfide + 3 NADP+ + 3 H2O <=> Sulfite + 3 NADPH + 3 H+ (R00858, EC 1.8.1.2). Catalysed by sulfite reductase (NADPH) flavoprotein alpha-component: BLM15_08625; sulfite reductase (NADPH) hemoprotein beta-component: BLM15_06270.

Further reactions:
* Thiosulfate => Sulfate. Thiosulfate + 5 H2O + 8 Ferricytochrome c <=> 2 Sulfate + 8 Ferrocytochrome c + 10 H+ (R10151). Catalysed by L-cysteine S-thiosulfotransferase: BLM15_23905, BLM15_25530; L-cysteine S-thiosulfotransferase: BLM15_23920, BLM15_25535; S-sulfosulfanyl-L-cysteine sulfohydrolase: BLM15_25515; sulfane dehydrogenase subunit SoxC: BLM15_25510; sulfur-oxidizing protein SoxY: BLM15_23915, BLM15_25525; sulfur-oxidizing protein SoxZ: BLM15_23910, BLM15_25520; S-disulfanyl-L-cysteine oxidoreductase SoxD: BLM15_25505.
* Hydrogen sulfide => Sulfur. Hydrogen sulfide + 2 Ferricytochrome c <=> Sulfur + 2 Ferrocytochrome c + 2 H+ (R09499, EC 1.8.2.3). Catalysed by sulfide dehydrogenase [flavocytochrome c] flavoprotein chain: BLM15_25490.
* Hydrogen sulfide => L-Cysteine. O-Acetyl-L-serine + Hydrogen sulfide <=> L-Cysteine + Acetate (R00897, EC 2.5.1.47). Catalysed by cysteine synthase: BLM15_01465, BLM15_13410, BLM15_18865, BLM15_19615.

This pathway is Sulfur cycle - Allobosea sp. Tri-49.
KEGG pathway boi01320
Class: Pathway map

Sulfur is one of the six most common chemical elements CHNOPS that constitute living organisms. This map shows a biogeochemical cycle of sulfur compounds and how different microorganisms are responsible for chemical transformations under different environments including atmospheric, hydrospheric and lithospheric environments. Details of chemical reactions and responsible enzymes are shown in map00920 for Sulfur metabolism. Here chemical transformations are represented by KEGG modules, including sulfur reduction from elemental sulfur to hydrogen sulfide by sulfur-reducing bacteria and archaea, sulfide oxidation from hydrogen sulfide to elemental sulfur by sulfur-oxidizing phototrophs, sulfur oxidataion from thiosulfate to sulfate by sulfur-oxidizing chemotrophs, dissimilatory sulfate reduction by sulfate-reducing bacteria and archaea, and assimilatory sulfate reduction by both prokaryotes and eukaryotes excluding animals.

Modules complete in this genome:
* Cysteine biosynthesis, serine => cysteine (M00021)
* Sulfur oxidation, SOX system, thiosulfate => sulfate (M00595)
